Selenocompound metabolism in Bradyrhizobium oligotrophicum S58
Subsystem of Path2Models BMID000000142600, a genome-scale metabolic model of Bradyrhizobium oligotrophicum S58. It holds 9 reactions and 15 genes.
The model assigns no subsystems; reactions are grouped by the KEGG pathway of their KEGG reaction, so a group may be only a fragment of its pathway. Arrows are two-way because the pipeline did not curate directions.

reaction | equation | compartment | EC | gene rule | PMID
Hydrogen selenide:NADP+ oxidoreductase | 2 H(+) + 3 H2O + 3 NADP(+) + hydrogen selenide <=> 5 H(+) + selenous acid + 3 NADPH | intracellular | 1.8.1.2, 1.8.1.9 | S58_RS04015 or trxB or S58_RS12760 or S58_RS29150 | -
L-selenocysteine selenide-lyase (L-alanine-forming) | H(+) + L-alanine zwitterion + an oxidized electron acceptor + hydrogen selenide <=> AH2 + L-selenocysteine zwitterion | intracellular | 4.4.1.16 | S58_RS11105 or S58_RS18110 | -
ATP:selenate adenylyltransferase | 2 H(+) + selenic acid + ATP <=> 2 H(+) + diphosphate(3-) + adenosine 5'-phosphoselenate | intracellular | 2.7.7.4 | cysC or cysD or cysC or cysD | -
Selenomethionine:tRNAMet ligase (AMP-forming) | diphosphate(3-) + AMP + Sem-tRNA(Met) <=> L-selenomethionine + ATP + tRNA(Met) | intracellular | 6.1.1.10 | metG | -
Selenomethionine methanethiol-lyase (deaminating) | NH4(+) + 2-oxobutanoate + methylselenol <=> L-selenomethionine + H2O | intracellular | 4.4.1.1, 4.4.1.11 | S58_RS30915 | -
5-methyltetrahydropteroyltri-L-glutamate:L-selenohomocysteine Se-methyltransferase | 5 H(+) + L-selenomethionine + tetrahydropteroyltri-L-glutamate(4-) <=> 5 H(+) + selenohomocysteine + 5-methyltetrahydropteroyltri-L-glutamate(4-) | intracellular | 2.1.1.13, 2.1.1.14 | S58_RS12005 or S58_RS23030 or S58_RS27850 or metH | -
Selenocystathionine L-homocysteine-lyase (deaminating) | 2 H(+) + NH4(+) + pyruvate + selenohomocysteine <=> 2 H(+) + L-selenocystathionine + H2O | intracellular | 4.4.1.8 | metC or metC | -
Se-methyl-L-selenocysteine methaneselenol-lyase (deaminating; pyruvate-forming) | H2O + Se-methyl-L-selenocysteine zwitterion <=> NH4(+) + pyruvate + methylselenol | intracellular | 4.4.1.16 | S58_RS11105 or S58_RS18110 | -
methaneselenol:NADP+ oxidoreductase | 2 H2O + 2 NADP(+) + methylselenol <=> 2 H(+) + Methylselenic acid + 2 NADPH | intracellular | 1.8.1.9 | S58_RS04015 or trxB or S58_RS12760 or S58_RS29150 | -